adenosine nucleotides degradation I in an organism or community that the file does not name
Subsystem of Mergem of draft translated to metanetx (mergem v1.1.0) (natJimenez/eukaryo_methods), a genome-scale metabolic model of an organism or community that the file does not name. It holds 5 reactions and 26 genes.
The model file names no subsystems; reactions are grouped by the subsystem or pathway that their identifiers have in BiGG, VMH, KEGG or MetaCyc, so a group may be only a fragment of its pathway.

1. AMP deaminase (MNXR95824)
   H+ + AMP + H2O => ammonium + IMP  (cytosol)
   Genes: gp_EGW__ZERO____EIGHT____SEVEN____TWO____SIX______FOUR____SIX______ONE__ or gp_EGW__ONE____ZERO____ZERO____ONE____SEVEN______FOUR____SIX______ONE__ or gp_EGV__NINE____SEVEN____ZERO____ZERO____FIVE______FOUR____SIX______ONE__

2. inosine 5'-monophosphate dehydrogenase (MNXR100830)
   IMP + H2O + NAD+ <=> XMP + NADH + H+  (cytosol)
   Genes: gp_EGW__ONE____ZERO____FOUR____EIGHT____SEVEN______FOUR____SIX______ONE__ or gp_EGV__NINE____EIGHT____ONE____SEVEN____ONE______FOUR____SIX______ONE__

3. 5'-nucleotidase (MNXR188525~)
   XMP + H2O => xanthosine + phosphate  (cytosol)
   Genes: gp_EGW__ONE____ZERO____NINE____FIVE____SIX______FOUR____SIX______ONE__ or gp_EGV__NINE____NINE____SEVEN____EIGHT____NINE______FOUR____SIX______ONE__ or gp_EGW__ZERO____EIGHT____ZERO____TWO____FOUR______FOUR____SIX______ONE__ or gp_EGW__ZERO____ZERO____ONE____TWO____THREE______FOUR____SIX______ONE__ or gp_EGV__NINE____TWO____THREE____FIVE____NINE______FOUR____SIX______ONE__ or gp_EGW__ZERO____SEVEN____THREE____TWO____SIX______FOUR____SIX______ONE__ or gp_EGV__NINE____ONE____SIX____THREE____NINE______FOUR____SIX______ONE__ or gp_EGV__NINE____EIGHT____NINE____FIVE____ZERO______FOUR____SIX______ONE__ or gp_EGW__ZERO____TWO____SEVEN____THREE____SIX______FOUR____SIX______ONE__ or gp_EGW__ZERO____FIVE____SIX____FIVE____TWO______FOUR____SIX______ONE__ or gp_EGW__ZERO____NINE____SEVEN____ZERO____FOUR______FOUR____SIX______ONE__ or gp_EGW__ZERO____TWO____SEVEN____THREE____SEVEN______FOUR____SIX______ONE__ or gp_EGV__NINE____FOUR____FIVE____ZERO____SEVEN______FOUR____SIX______ONE__ or gp_EGV__NINE____TWO____FIVE____SEVEN____NINE______FOUR____SIX______ONE__ or gp_EGW__ZERO____THREE____NINE____FOUR____TWO______FOUR____SIX______ONE__

4. hypoxanthine hydroxylase (MNXR100747~)
   hypoxanthine + NAD+ + H2O => xanthine + NADH + H+  (cytosol)
   Genes: gp_EGW__ZERO____NINE____TWO____NINE____THREE______FOUR____SIX______ONE__ or gp_EGV__NINE____NINE____FOUR____FIVE____ONE______FOUR____SIX______ONE__ or gp_EGW__ONE____ONE____NINE____SEVEN____EIGHT______FOUR____SIX______ONE__ or gp_EGV__NINE____NINE____FOUR____FIVE____ZERO______FOUR____SIX______ONE__ or gp_EGW__ONE____ONE____NINE____SEVEN____SEVEN______FOUR____SIX______ONE__ or gp_EGV__NINE____TWO____ONE____SEVEN____SIX______FOUR____SIX______ONE__

5. xanthine:NAD+ oxidoreductase (MNXR105225)
   xanthine + NAD+ + H2O <=> urate + NADH + H+  (cytosol)
   Genes: gp_EGV__NINE____NINE____FOUR____FIVE____ONE______FOUR____SIX______ONE__ or gp_EGW__ZERO____NINE____TWO____NINE____THREE______FOUR____SIX______ONE__ or gp_EGW__ONE____ONE____NINE____SEVEN____EIGHT______FOUR____SIX______ONE__ or gp_EGV__NINE____NINE____FOUR____FIVE____ZERO______FOUR____SIX______ONE__ or gp_EGW__ONE____ONE____NINE____SEVEN____SEVEN______FOUR____SIX______ONE__ or gp_EGV__NINE____TWO____ONE____SEVEN____SIX______FOUR____SIX______ONE__